Gut microbiome atlas model msp_0446c: Drug metabolism - other enzymes
Organism: Oribacterium sinus (metagenomic species pangenome msp_0446c)
11 reactions.
The model file names no subsystems; reactions are grouped by the subsystem or pathway that their identifiers have in BiGG, VMH, KEGG or MetaCyc, so a group may be only a fragment of its pathway.

reaction | equation | compartment | EC | gene rule | PMID
rxn11749: 5'-deoxy-5-fluorocytidine aminohydrolase | NH3 + Doxifluridine → H2O + H+ + 5'-Deoxy-5-fluorocytidine | cytosol | 3.5.4.5 | - | -
rxn11755: 5,6-dihydro-5-fluorouracil amidohydrolase | H2O + 5-Fluorodihydrouracil → H+ + 2-Fluoro-3-ureidopropionic acid | cytosol | 3.5.2.2 | - | -
rxn11757: 5-fluorouridine:phosphate alpha-D-ribosyltransferase | Ribose 1-phosphate + 5-FU ⇌ Phosphate + H+ + 5-Fluorouridine | cytosol | 2.4.2.3 | - | -
rxn11760: ATP:5-fluorouridine 5'-phosphotransferase | ATP + 5-Fluorouridine ⇌ ADP + 5-Fluorouridine monophosphate | cytosol | 2.7.1.48 | - | -
rxn11759: 5-fluorouridine monophosphate:diphosphate | PRPP + 5-FU → PPi + 5-Fluorouridine monophosphate | cytosol | 2.4.2.10 | - | -
rxn11765: 6-thioinosine 5'-monophosphate:diphosphate | PRPP + Mercaptopurine ⇌ PPi + 6-Thioinosine 5'-monophosphate | cytosol | 2.4.2.8 | - | -
rxn11768: 6-thioinosine 5'-monophosphate:NAD+ oxidoreductase | H2O + NAD + 6-Thioinosine 5'-monophosphate ⇌ NADH + H+ + 6-Thioxanthine 5'-monophosphate | cytosol | 1.1.1.205 | - | -
rxn11766: 6-methylthiopurine 5'-monophosphate ribonucleotide:diphosphate | PRPP + 6-Methylmercaptopurine → PPi + 6-Methylthioinosine-5'-monophosphate | cytosol | 2.4.2.8 | - | -
rxn11773: 6-thioguanosine monophosphate:diphosphate | PRPP + Thioguanine ⇌ PPi + 6-Thioguanosine monophosphate | cytosol | 2.4.2.8 | - | -
rxn11772: 6-thioxanthine 5'-monophosphate:L-glutamine amido-ligase | PPi + AMP + L-Glutamate + H+ + 6-Thioguanosine monophosphate → H2O + ATP + L-Glutamine + 6-Thioxanthine 5'-monophosphate | cytosol | 6.3.5.2 | - | -
rxn11788: SN38 glucuronide glucuronosohydrolase | H2O + SN-38G → Glucuronate + SN-38 | cytosol | 3.2.1.31 | - | -